Path2Models BMID000000142571: Reactions with no subsystem (part 3 of 3)
Organism: Chlamydia trachomatis F/SotonF3
364 reactions and 152 genes.

255. MNXR63885_i, EC 2.4.1.1
   phosphate + alpha-D-glucose ⇌ alpha-D-glucose 1-phosphate(2-) + alpha-D-glucose  (intracellular)
   Genes: MetaCyc_GJU4_262_MONOMER

256. MNXR61970_i, EC 2.4.1.18
   alpha-D-glucose ⇌ glycogen  (intracellular)
   Genes: MetaCyc_GJU4_924_MONOMER

257. MNXR37145_i, EC 2.4.1.1
   alpha-maltotetraose + alpha-D-glucose 1-phosphate(2-) ⇌ glycogen + phosphate  (intracellular)
   Genes: MetaCyc_GJU4_262_MONOMER

258. MNXR61973_i, EC 2.4.1.1
   limit dextrin + alpha-D-glucose 1-phosphate(2-) ⇌ glycogen + phosphate  (intracellular)
   Genes: MetaCyc_GJU4_262_MONOMER

259. MNXR22483_i, EC 2.4.1.25
   a long-linear glucan + alpha-D-glucose ⇌ a short glucan  (intracellular)
   Genes: MetaCyc_GJU4_91_MONOMER

260. MNXR62566_i, EC 2.4.1.25
   linear maltodextrin + alpha-D-glucose ⇌ linear maltodextrin + beta-maltose  (intracellular)
   Genes: MetaCyc_GJU4_91_MONOMER

261. 1,4-alpha-D-Glucan:orthophosphate alpha-D-glucosyltransferase (MNXR59286_i), EC 2.4.1.1
   linear maltodextrin + phosphate ⇌ linear maltodextrin + alpha-D-glucose 1-phosphate(2-)  (intracellular)
   Genes: MetaCyc_GJU4_262_MONOMER
   KEGG R01821, R06050

262. MNXR37560_i, EC 2.4.1.1
   a linear malto-oligosaccharide + phosphate ⇌ a linear malto-oligosaccharide + alpha-D-glucose 1-phosphate(2-)  (intracellular)
   Genes: MetaCyc_GJU4_262_MONOMER

263. MNXR39737_i, EC 2.4.1.1
   alpha-maltotriose + alpha-D-glucose 1-phosphate(2-) ⇌ alpha-maltotetraose + phosphate  (intracellular)
   Genes: MetaCyc_GJU4_262_MONOMER

264. MNXR39730_i, EC 2.4.1.25
   beta-D-glucose + alpha-maltotetraose ⇌ alpha-maltotriose + beta-maltose  (intracellular)
   Genes: MetaCyc_GJU4_91_MONOMER

265. MNXR39733_i
   beta-D-glucose + alpha-maltoheptaose ⇌ alpha-maltohexaose + beta-maltose  (intracellular)
   Genes: MetaCyc_GJU4_91_MONOMER

266. MNXR39720_i, EC 3.2.1.20
   H2O + alpha-maltotriose ⇌ beta-maltose + alpha-D-glucose  (intracellular)

267. MNXR61972_i, EC 2.4.1.21
   ADP + alpha-D-glucose ⇌ ADP-D-glucose + alpha-D-glucose  (intracellular)
   Genes: MetaCyc_GJU4_848_MONOMER

268. MNXR62592_i, EC 2.4.1.25
   alpha-maltotriose + glucan ⇌ D-glucopyranose + glucan  (intracellular)
   Genes: MetaCyc_GJU4_91_MONOMER

269. MNXR63884_i, EC 3.2.1.33
   H2O + limit dextrin ⇌ alpha-maltotetraose + a debranched limit dextrin  (intracellular)
   Genes: MetaCyc_GJU4_45_MONOMER

270. MNXR37839_i, EC 2.4.1.1
   alpha-D-glucose 1-phosphate(2-) ⇌ a debranched limit dextrin + phosphate  (intracellular)
   Genes: MetaCyc_GJU4_262_MONOMER

271. MNXR19762_i, EC 3.2.1.33
   beta-D-glucose + a debranched limit dextrin ⇌ a limit dextrin with short branches + H2O  (intracellular)

272. MNXR63669_i, EC 2.4.1.25
   limit dextrin ⇌ a limit dextrin with short branches  (intracellular)
   Genes: MetaCyc_GJU4_91_MONOMER

273. MNXR37629_i, EC 2.4.1.1
   a long-linear glucan + phosphate ⇌ a long-linear glucan + alpha-D-glucose 1-phosphate(2-)  (intracellular)
   Genes: MetaCyc_GJU4_262_MONOMER

274. MNXR24255_i
   beta-D-ribose ⇌ aldehydo-D-ribose  (intracellular)

275. MNXR5507_i, EC 3.2.2.-
   H2O + cytidine ⇌ aldehydo-D-ribose + cytosine  (intracellular)

276. MNXR6175_i, EC 3.2.2.3
   H2O + uridine ⇌ uracil + aldehydo-D-ribose  (intracellular)

277. MNXR24137_i, EC 3.2.2.27
   uracil + an AP(apurinic or apyrimidinic) site created by glycosylic bond cleavage ⇌ a DNA with uracil  (intracellular)
   Genes: MetaCyc_GJU4_640_MONOMER

278. MNXR61623_i, EC 2.8.3.9
   acetoacetate + butanoyl-CoA ⇌ butyrate + acetoacetyl-CoA  (intracellular)

279. MNXR24016_i
   a ThiI sulfur-carrier protein + AMP + a thiocarboxy-adenylated-[ThiS-Protein] ⇌ a [ThiI sulfur-carrier protein]-S-sulfanylcysteine + a carboxy-adenylated-[ThiS sulfur-carrier protein]  (intracellular)

280. MNXR49832_i, EC 2.8.1.7
   L-cysteine zwitterion + a [ThiI sulfur-carrier protein]-L-cysteine ⇌ a [ThiI sulfur-carrier protein]-S-sulfanylcysteine + L-alanine zwitterion  (intracellular)
   Genes: MetaCyc_GJU4_272_MONOMER or MetaCyc_GJU4_727_MONOMER or MetaCyc_GJU4_762_MONOMER

281. MNXR24160_i, EC 2.8.1.7
   L-cysteine zwitterion + an L-cysteine desulfurase ⇌ L-alanine zwitterion + an [L-cysteine desulfurase]-S-sulfanyl-L-cysteine  (intracellular)
   Genes: MetaCyc_GJU4_272_MONOMER or MetaCyc_GJU4_727_MONOMER or MetaCyc_GJU4_762_MONOMER

282. MNXR49618_i
   an L-cysteine desulfurase + S-sulfanyl-[acceptor] ⇌ an [L-cysteine desulfurase]-S-sulfanyl-L-cysteine + a sulfur acceptor  (intracellular)
   Genes: MetaCyc_GJU4_272_MONOMER or MetaCyc_GJU4_727_MONOMER or MetaCyc_GJU4_762_MONOMER

283. MNXR22265_i
   AMP + an L-cysteine desulfurase + a thiocarboxy-adenylated-[ThiS-Protein] ⇌ an [L-cysteine desulfurase]-S-sulfanyl-L-cysteine + a carboxy-adenylated-[ThiS sulfur-carrier protein]  (intracellular)

284. MNXR62633_i, EC 2.8.1.7
   H(+) + L-cysteine zwitterion + a sulfur acceptor ⇌ L-alanine zwitterion + S-sulfanyl-[acceptor]  (intracellular)
   Genes: MetaCyc_GJU4_272_MONOMER or MetaCyc_GJU4_727_MONOMER or MetaCyc_GJU4_762_MONOMER

285. MNXR48354_i, EC 5.4.99.12
   a tRNA pseudouridine38-40 ⇌ a tRNA uridine38-40  (intracellular)
   Genes: MetaCyc_GJU4_98_MONOMER or MetaCyc_GJU4_110_MONOMER or MetaCyc_GJU4_491_MONOMER

286. MNXR24324_i, EC 3.1.13.1
   AMP + RNase II substrate with no poly-A tail ⇌ RNase II poly-A substrate mRNA  (intracellular)
   Genes: MetaCyc_GJU4_366_MONOMER or MetaCyc_GJU4_419_MONOMER

287. Formyl-L-methionyl peptide amidohydrolase (MNXR7342_i), EC 3.5.1.88
   H2O + formyl-L-methionyl peptide ⇌ H(+) + formate + methionyl peptide  (intracellular)
   Genes: MetaCyc_GJU4_373_MONOMER
   KEGG R05635

288. GTP 7,8-8,9-dihydrolase (MNXR2834_i), EC 3.5.4.16
   H2O + GTP ⇌ H(+) + formate + 7,8-dihydroneopterin 3'-triphosphate(4-)  (intracellular)
   Genes: MetaCyc_GJU4_646_MONOMER
   KEGG R00424

289. MNXR61809_i, EC 3.4.24.57
   H2O + a O-sialoglycoprotein ⇌ a peptide  (intracellular)
   Genes: MetaCyc_GJU4_206_MONOMER or MetaCyc_GJU4_363_MONOMER

290. MNXR61744_i, EC 3.4.11.18
   H2O + a protein with N-terminal methionine ⇌ L-methionine zwitterion + a peptide  (intracellular)
   Genes: MetaCyc_GJU4_907_MONOMER

291. MNXR61742_i, EC 3.4.11.15, 3.4.11.20, 3.4.11.21, 3.4.11.3, 3.4.11.6, 3.4.18.1, 3.4.21.-, 3.4.21.1, 3.4.21.10, 3.4.21.100, 3.4.21.102, 3.4.21.103, 3.4.21.106, 3.4.21.107, 3.4.21.108, 3.4.21.109, 3.4.21.112, 3.4.21.117, 3.4.21.118, 3.4.21.12, 3.4.21.19, 3.4.21.2, 3.4.21.20, 3.4.21.25, 3.4.21.26, 3.4.21.3, 3.4.21.34, 3.4.21.35, 3.4.21.36, 3.4.21.37, 3.4.21.39, 3.4.21.4, 3.4.21.48, 3.4.21.49, 3.4.21.50, 3.4.21.53, 3.4.21.57, 3.4.21.59, 3.4.21.61, 3.4.21.62, 3.4.21.63, 3.4.21.64, 3.4.21.65, 3.4.21.66, 3.4.21.67, 3.4.21.70, 3.4.21.71, 3.4.21.76, 3.4.21.78, 3.4.21.79, 3.4.21.80, 3.4.21.81, 3.4.21.82, 3.4.21.90, 3.4.21.91, 3.4.21.92, 3.4.21.93, 3.4.21.94, 3.4.21.96, 3.4.21.97, 3.4.21.99, 3.4.22.1, 3.4.22.10, 3.4.22.15, 3.4.22.16, 3.4.22.2, 3.4.22.25, 3.4.22.27, 3.4.22.3, 3.4.22.30, 3.4.22.31, 3.4.22.32, 3.4.22.33, 3.4.22.34, 3.4.22.35, 3.4.22.37, 3.4.22.38, 3.4.22.39, 3.4.22.41, 3.4.22.42, 3.4.22.43, 3.4.22.44, 3.4.22.46, 3.4.22.47, 3.4.22.48, 3.4.22.50, 3.4.22.51, 3.4.22.52, 3.4.22.6, 3.4.22.67, 3.4.22.7, 3.4.22.8, 3.4.23.1, 3.4.23.12, 3.4.23.16, 3.4.23.18, 3.4.23.19, 3.4.23.2, 3.4.23.20, 3.4.23.21, 3.4.23.22, 3.4.23.23, 3.4.23.24, 3.4.23.25, 3.4.23.26, 3.4.23.28, 3.4.23.29, 3.4.23.3, 3.4.23.30, 3.4.23.31, 3.4.23.32, 3.4.23.34, 3.4.23.40, 3.4.23.41, 3.4.23.42, 3.4.23.44, 3.4.23.47, 3.4.23.49, 3.4.23.5, 3.4.24.1, 3.4.24.11, 3.4.24.12, 3.4.24.15, 3.4.24.17, 3.4.24.18, 3.4.24.20, 3.4.24.21, 3.4.24.22, 3.4.24.23, 3.4.24.24, 3.4.24.25, 3.4.24.26, 3.4.24.27, 3.4.24.28, 3.4.24.29, 3.4.24.30, 3.4.24.31, 3.4.24.33, 3.4.24.34, 3.4.24.35, 3.4.24.36, 3.4.24.37, 3.4.24.38, 3.4.24.39, 3.4.24.40, 3.4.24.41, 3.4.24.42, 3.4.24.43, 3.4.24.44, 3.4.24.45, 3.4.24.46, 3.4.24.47, 3.4.24.48, 3.4.24.49, 3.4.24.50, 3.4.24.51, 3.4.24.52, 3.4.24.53, 3.4.24.54, 3.4.24.6, 3.4.24.60, 3.4.24.61, 3.4.24.62, 3.4.24.63, 3.4.24.65, 3.4.24.66, 3.4.24.67, 3.4.24.69, 3.4.24.72, 3.4.24.73, 3.4.24.74, 3.4.24.78, 3.4.24.81, 3.4.24.83, 3.4.24.85, 3.4.25.1, 5.3.4.1
   protein polypeptide chain ⇌ a peptide  (intracellular)
   Genes: MetaCyc_GJU4_76_MONOMER or MetaCyc_GJU4_300_MONOMER or MetaCyc_GJU4_746_MONOMER or MetaCyc_GJU4_857_MONOMER or MetaCyc_GJU4_876_MONOMER or MetaCyc_GJU4_364_MONOMER or MetaCyc_GJU4_829_MONOMER

292. MNXR61741_i, EC 3.4.11.-, 3.4.11.13, 3.4.11.22, 3.4.11.23
   H2O + protein polypeptide chain ⇌ an L-amino acid + a peptide  (intracellular)
   Genes: MetaCyc_GJU4_48_MONOMER

293. MNXR36926_i, EC 3.4.13.9
   L-proline + an L-amino acid ⇌ a dipeptide with proline at carboxy terminal + H2O  (intracellular)
   Genes: MetaCyc_GJU4_605_MONOMER

294. MNXR61739_i, EC 3.4.11.1, 3.4.11.14, 3.4.11.16, 3.4.11.9, 3.4.16.5, 3.4.17.1, 3.4.17.18, 3.4.17.19
   H2O + a peptide ⇌ an L-amino acid + a peptide  (intracellular)
   Genes: MetaCyc_GJU4_48_MONOMER

295. MNXR61786_i, EC 3.4.21.89
   H2O + a peptide with a leader sequence ⇌ a leader sequence + a peptide  (intracellular)
   Genes: MetaCyc_GJU4_21_MONOMER

296. MNXR61807_i, EC 3.4.24.-, 3.4.24.55, 3.4.24.76, 3.4.24.77
   H2O + protein polypeptide chain ⇌ a peptide  (intracellular)
   Genes: MetaCyc_GJU4_76_MONOMER or MetaCyc_GJU4_857_MONOMER

297. MNXR61783_i, EC 3.4.21.83, 3.4.24.16, 3.4.24.70
   oligopeptide ⇌ a peptide  (intracellular)
   Genes: MetaCyc_GJU4_76_MONOMER or MetaCyc_GJU4_857_MONOMER

298. MNXR61806_i, EC 3.4.24.32, 3.5.1.28
   H2O + peptidoglycan ⇌ N-acetylmuramate + a peptide  (intracellular)
   Genes: MetaCyc_GJU4_282_MONOMER

299. MNXR24228_i, EC 3.5.1.28
   GlcNAc-1,6-anhMurNAc-L-Ala-γ-D-Glu-DAP-D-Ala + H2O ⇌ N-acetyl-β-D-glucosamine(anhydrous)-N-acetylmuramate + L-alanyl-gamma-D-glutamyl-meso-diaminopimelate-D-alanine  (intracellular)
   Genes: MetaCyc_GJU4_282_MONOMER

300. MNXR24194_i, EC 5.99.1.-
   a DNA segment ⇌ a DNA segment in reverse orientation  (intracellular)
   Genes: MetaCyc_GJU4_685_MONOMER or MetaCyc_GJU4_922_MONOMER

301. MNXR21182_i
   4 H2O + 2 a peptidoglycan dimer (mycobacteria) ⇌ H(+) + a peptidoglycan with D,D cross-links (mycobacteria) + 4 D-alanine zwitterion + ω, mono-trans,octa-cis-decaprenyl diphosphate  (intracellular)

302. MNXR21372_i, EC 2.4.1.-
   H(+) + ω, mono-trans,octa-cis-decaprenyl diphosphate + a peptidoglycan dimer (mycobacteria) ⇌ 2 N-acetylglucosamine--N-acetylmuramyl-(pentapeptide) pyrophosphoryl-decaprenol  (intracellular)

303. MNXR62270_i, EC 2.4.1.227
   H(+) + N-acetylglucosamine--N-acetylmuramyl-(pentapeptide) pyrophosphoryl-decaprenol + UDP ⇌ N-acetylmuramoyl-pentapeptide-diphospho-decaprenol + UDP-N-acetyl-alpha-D-glucosamine(2-)  (intracellular)
   Genes: MetaCyc_GJU4_810_MONOMER

304. MNXR62269_i, EC 2.7.8.-
   UDP-N-acetylmuramoyl-L-alanyl-D-glutamyl-6-carboxy-L-lysyl-D-alanyl-D-alanine + trans,octacis-decaprenyl phosphate ⇌ N-acetylmuramoyl-pentapeptide-diphospho-decaprenol + UMP(2-)  (intracellular)
   Genes: MetaCyc_GJU4_806_MONOMER

305. RXN-14025
   UMP(2-) + H2O ⇌ uridine + phosphate  (intracellular)
   Genes: MetaCyc_GJU4_229_MONOMER

306. MNXR37391_i, EC 2.7.8.13
   ditrans,octacis-undecaprenyl phosphate + UDP-N-acetylmuramoyl-L-alanyl-γ-D-glutamyl-L-lysyl-D-alanine ⇌ N-acetylmuramoyl-L-alanyl-γ-D-glutamyl-L-lysyl- D-alanyl-diphosphoundecaprenol + UMP(2-)  (intracellular)
   Genes: MetaCyc_GJU4_806_MONOMER

307. MNXR36198_i, EC 2.7.8.13
   UDP-N-acetylmuramoyl-L-alanyl-gamma-D-glutamyl-L-lysyl-D-alanyl-D-alanine(3-) + ditrans,octacis-undecaprenyl phosphate ⇌ undecaprenyldiphosphonato-N-acetylmuramoyl-L-alanyl-D-gamma-glutamyl-L-lysyl-D-alanyl-D-alanine + UMP(2-)  (intracellular)
   Genes: MetaCyc_GJU4_806_MONOMER

308. MNXR14429_i, EC 3.1.3.2, 3.6.1.29, 3.6.1.5
   H(+) + 2 H(+) + UMP(2-) + 2 phosphate ⇌ UTP (3-) + 2 H2O  (intracellular)

309. MNXR21181_i
   4 H2O + 2 a peptidoglycan dimer (mycobacteria) ⇌ H(+) + a peptidoglycan with L,D cross-links (mycobacteria) + 4 D-alanine zwitterion + ω, mono-trans,octa-cis-decaprenyl diphosphate  (intracellular)

310. UDP-N-acetylmuramoyl-L-alanyl-D-glutamyl-6-carboxy-L-lysyl-D-alanyl-D-alanine carboxypeptidase (MNXR60968_i), EC 3.4.17.8
   D-alanine zwitterion + UDP-N-acetylmuramoyl-L-alanyl-D-glutamyl-meso-2,6-diaminoheptanedioate-D-alanine(4-) ⇌ UDP-N-acetylmuramoyl-L-alanyl-D-glutamyl-6-carboxy-L-lysyl-D-alanyl-D-alanine + H2O  (intracellular)
   Genes: MetaCyc_GJU4_582_MONOMER
   KEGG R08850

311. MNXR62278_i, EC 3.4.16.4
   H(+) + a peptidoglycan with D,D cross-link (S. aureus) + 4 D-alanine zwitterion + Undecaprenyl diphosphate ⇌ 2 a peptidoglycan dimer (S. aureus) + 3 H2O  (intracellular)
   Genes: MetaCyc_GJU4_582_MONOMER

312. MNXR62348_i, EC 3.4.16.4
   a peptidoglycan dimer (meso-diaminopimelate containing) + 2 H2O ⇌ a peptidoglycan with D,D cross-links (meso-diaminopimelate containing) + 2 D-alanine zwitterion + Undecaprenyl diphosphate  (intracellular)
   Genes: MetaCyc_GJU4_582_MONOMER

313. MNXR62358_i, EC 3.4.16.4
   H(+) + a peptidoglycan with D,D cross-link (E. faecium) + 4 D-alanine zwitterion + Undecaprenyl diphosphate ⇌ 2 a peptidoglycan dimer (E. faeciums) + 3 H2O  (intracellular)
   Genes: MetaCyc_GJU4_582_MONOMER

314. MNXR19851_i, EC 3.4.16.4
   D-alanine zwitterion + a N-acetylglucosamine--N-acetylmuramyl-(tetrapeptide) pyrophosphoryl-undecaprenol ⇌ a lipid II + H2O  (intracellular)
   Genes: MetaCyc_GJU4_582_MONOMER

315. MNXR35070_i, EC 3.4.17.14
   D-alanine zwitterion + UDP-N-acetylmuramoyl-L-alanyl-γ-D-glutamyl-L-lysyl-D-alanine ⇌ UDP-N-acetylmuramoyl-L-alanyl-gamma-D-glutamyl-L-lysyl-D-alanyl-D-alanine(3-) + H2O  (intracellular)
   Genes: MetaCyc_GJU4_582_MONOMER

316. MNXR26369_i, EC 6.3.2.10
   H(+) + UDP-N-acetylmuramoyl-L-alanyl-gamma-D-glutamyl-L-lysyl-D-alanyl-D-alanine(3-) + ADP + phosphate ⇌ ATP + D-alanyl-D-alanine + UDP-N-acetylmuramoyl-L-alanyl-D-gamma-glutamyl-L-lysine(3-)  (intracellular)
   Genes: MetaCyc_GJU4_805_MONOMER

317. MNXR61525_i, EC 2.4.1.129
   undecaprenyldiphosphonato-N-acetyl-(N-acetylglucosaminyl)muramoyl-L-alanyl-gamma-D-glutamyl-L-lysyl-D-alanyl-D-alanine + peptidoglycan ⇌ peptidoglycan + Undecaprenyl diphosphate  (intracellular)

318. MNXR61699_i, EC 3.2.1.17
   H2O + peptidoglycan ⇌ N-acetyl-D-glucosamine + a peptidoglycan with cleaved N-acetyl-glucosamine  (intracellular)
   Genes: MetaCyc_GJU4_808_MONOMER

319. MNXR63920_i, EC 2.4.1.129
   H(+) + a peptidoglycan dimer (meso-diaminopimelate containing) + Undecaprenyl diphosphate ⇌ 2 N-acetylmuramoyl-L-alanyl-D-glutamyl-meso-2,6-diaminopimelyl-D-alanyl-D-alanine-diphosphoundecaprenyl-N-acetylglucosamine  (intracellular)
   Genes: MetaCyc_GJU4_284_MONOMER

320. RXN-14026
   CMP + H2O ⇌ cytidine + phosphate  (intracellular)
   Genes: MetaCyc_GJU4_229_MONOMER

321. MNXR19655_i, EC 3.1.22.4
   DNA combined with exogenous DNA to form a recombinational junction ⇌ resolution of recombinational junction formation of two intact strands  (intracellular)
   Genes: MetaCyc_GJU4_193_MONOMER

322. MNXR61689_i, EC 3.2.1.14
   H2O + chitin ⇌ chitodextrin  (intracellular)
   Genes: MetaCyc_GJU4_131_MONOMER

323. MNXR62644_i, EC 3.2.1.14
   H2O + chitodextrin ⇌ beta-D-GlcpNAc-(1->4)-beta-D-GlcpNAc-(1->4)-beta-D-GlcpNAc  (intracellular)
   Genes: MetaCyc_GJU4_131_MONOMER

324. MNXR62643_i, EC 3.2.1.14
   H2O + chitodextrin ⇌ N,N'-diacetylchitobiose  (intracellular)
   Genes: MetaCyc_GJU4_131_MONOMER

325. MNXR37580_i, EC 3.2.1.-
   H2O + chitin ⇌ N,N'-diacetylchitobiose  (intracellular)
   Genes: MetaCyc_GJU4_131_MONOMER

326. MNXR62606_i, EC 3.1.1.29
   H2O + Asn-tRNA(Asn) ⇌ 2 H(+) + L-asparagine zwitterion + tRNA(Asn)  (intracellular)
   Genes: MetaCyc_GJU4_851_MONOMER

327. MNXR61873_i, EC 3.1.1.29
   H2O + N-substituted aminoacyl-tRNA ⇌ an N-substituted amino acid + polynucleotide  (intracellular)
   Genes: MetaCyc_GJU4_851_MONOMER

328. MNXR63873_i, EC 2.7.7.-
   single-stranded DNA ⇌ a short RNA Segment  (intracellular)
   Genes: MetaCyc_GJU4_843_MONOMER

329. MNXR20038_i, EC 5.3.4.1
   a protein with correct disulfide bonds ⇌ a protein with incorrect disulfide bonds  (intracellular)
   Genes: MetaCyc_GJU4_829_MONOMER

330. Adenosine 3',5'-bisphosphate 3'-phosphohydrolase (MNXR965_i), EC 3.1.3.7
   H2O + adenosine 3',5'-bisphosphate ⇌ AMP + phosphate  (intracellular)
   Genes: MetaCyc_GJU4_823_MONOMER
   KEGG R00188

331. MNXR2316_i, EC 6.3.3.2
   (6R)-5,10-methenyltetrahydrofolate + ADP + phosphate ⇌ (6S)-5-formyltetrahydrofolate(2-) + ATP  (intracellular)

332. MNXR20037_i, EC 5.3.3.14
   a cis-Δ3-decenoyl-[acp] ⇌ a trans-Δ2-decenoyl-[acp]  (intracellular)

333. MNXR9199_i, EC 5.4.99.22
   a pseudouridine2605 in 23S rRNA ⇌ a 23S rRNA uridine2605  (intracellular)
   Genes: MetaCyc_GJU4_695_MONOMER or MetaCyc_GJU4_764_MONOMER

334. MNXR9881_i, EC 3.6.1.5
   2 H2O + CTP(3-) ⇌ H(+) + 2 H(+) + CMP + 2 phosphate  (intracellular)

335. MNXR63871_i
   ADP + single-stranded DNA + phosphate ⇌ a supercoiled duplex DNA + ATP  (intracellular)
   Genes: MetaCyc_GJU4_528_MONOMER or MetaCyc_GJU4_586_MONOMER or MetaCyc_GJU4_749_MONOMER

336. MNXR20028_i, EC 4.2.99.18
   a 3'-terminal unsaturated sugar + a 5'-phosphopolynucleotide ⇌ a DNA containing abasic site  (intracellular)
   Genes: MetaCyc_GJU4_737_MONOMER

337. MNXR61838_i, EC 5.99.1.3
   ATP + double-stranded DNA ⇌ a negatively supercoiled DNA + ADP + phosphate  (intracellular)
   Genes: MetaCyc_GJU4_198_MONOMER or MetaCyc_GJU4_199_MONOMER or MetaCyc_GJU4_697_MONOMER or MetaCyc_GJU4_698_MONOMER

338. MNXR20040_i, EC 5.99.1.2
   a negatively supercoiled DNA ⇌ a relaxed DNA  (intracellular)
   Genes: MetaCyc_GJU4_678_MONOMER

339. MNXR9193_i, EC 5.4.99.28
   a tRNA pseudouridine32 ⇌ a tRNA uridine32  (intracellular)
   Genes: MetaCyc_GJU4_695_MONOMER

340. MNXR9197_i, EC 5.4.99.20
   a 23S rRNA pseudouridine2457 ⇌ a 23S rRNA uridine2457  (intracellular)
   Genes: MetaCyc_GJU4_695_MONOMER

341. MNXR21745_i, EC 5.4.99.24
   a 23S rRNA pseudouridine955/2504/2580 ⇌ a 23S rRNA uridine955/2504/2580  (intracellular)
   Genes: MetaCyc_GJU4_695_MONOMER

342. MNXR9198_i, EC 5.4.99.21
   a 23S rRNA pseudouridine2604 ⇌ a uridine2604 in 23S rRNA  (intracellular)
   Genes: MetaCyc_GJU4_695_MONOMER

343. MNXR21744_i, EC 5.4.99.23
   a 23S rRNA pseudouridine1911/1915/1917 ⇌ a 23S rRNA uridine1911/1915/1917  (intracellular)
   Genes: MetaCyc_GJU4_695_MONOMER

344. MNXR63859_i, EC 3.1.11.5
   double-stranded DNA ⇌ a 5'-phosphooligonucleotide  (intracellular)
   Genes: MetaCyc_GJU4_34_MONOMER or MetaCyc_GJU4_674_MONOMER or MetaCyc_GJU4_675_MONOMER or MetaCyc_GJU4_687_MONOMER

345. MNXR19648_i, EC 3.1.21.2
   an AP(apurinic or apyrimidinic) site created by glycosylic bond cleavage ⇌ AP site removed from DNA  (intracellular)
   Genes: MetaCyc_GJU4_658_MONOMER

346. MNXR62226_i, EC 4.1.2.25
   glycolaldehyde + 2-amino-6-(hydroxymethyl)-7,8-dihydropteridin-4-ol ⇌ 7,8-dihydromonapterin  (intracellular)
   Genes: MetaCyc_GJU4_647_MONOMER

347. MNXR20621_i, EC 1.11.1.7
   2 H2O + 2 a phenoxyl radical of a phenolic donor ⇌ a phenolic donor + hydrogen peroxide  (intracellular)
   Genes: MetaCyc_GJU4_634_MONOMER

348. MNXR49336_i, EC 5.2.1.8
   peptidylproline (ω = 180) ⇌ peptidylproline (ω = 0)  (intracellular)
   Genes: MetaCyc_GJU4_572_MONOMER

349. MNXR62026_i, EC 2.1.2.9
   (6S)-5,6,7,8-tetrahydrofolate + N-formylmethionyl-tRNA(fMet) ⇌ 10-formyltetrahydrofolate(2-) + L-methionyl-tRNA(fMet)  (intracellular)
   Genes: MetaCyc_GJU4_561_MONOMER

350. MNXR63856_i
   sn-glycerol 1-phosphate(2-) + a diacylglycerol prolipoprotein ⇌ a prolipoprotein + sn-glycerol 3-phosphate(2-)  (intracellular)
   Genes: MetaCyc_GJU4_266_MONOMER

351. RXN-13805
   hexadecanedioyl-CoA: C37H60N7O19P3S + sn-glycerol 3-phosphate(2-) ⇌ CoA + 1-C16:0-DCA-2-LPA: C19H35O9P  (intracellular)
   Genes: MetaCyc_GJU4_858_MONOMER

352. 2'-Deoxyribonucleoside diphosphate:oxidized-thioredoxin 2'-oxidoreductase (MNXR7457_i), EC 1.17.4.1
   thioredoxin + ribonucleoside diphosphate ⇌ thioredoxin disulfide + H2O + 2'-deoxyribonucleoside diphosphate  (intracellular)
   Genes: MetaCyc_GJU4_880_MONOMER or MetaCyc_GJU4_881_MONOMER
   KEGG R04294

353. MNXR64198_i
   thioredoxin ⇌ thioredoxin disulfide + 2 e(-)  (intracellular)

354. MNXR63926_i, EC 1.11.1.15
   thioredoxin + alkyl hydroperoxide ⇌ thioredoxin disulfide + H2O + a primary alcohol  (intracellular)
   Genes: MetaCyc_GJU4_634_MONOMER

355. MNXR61450_i, EC 1.11.1.15
   [protein]-disulfide + H2O + a primary alcohol ⇌ alkyl hydroperoxide + 2 peptidyl-cysteine  (intracellular)
   Genes: MetaCyc_GJU4_634_MONOMER

356. MNXR5040_i, EC 1.11.1.16
   thioredoxin + hydrogen peroxide ⇌ thioredoxin disulfide + 2 H2O  (intracellular)
   Genes: MetaCyc_GJU4_634_MONOMER

357. MNXR20822_i, EC 2.3.1.-
   a (R)-3-hydroxycerotoyl-[acp] ⇌ a trans-hexacos-2-enoyl-[acp] + H2O  (intracellular)

358. MNXR24544_i, EC 2.3.1.-
   a (R)-3-hydroxylignoceroyl-[acp] ⇌ a trans-tetracos-2-enoyl-[acp] + H2O  (intracellular)

359. MNXR24494_i, EC 2.3.1.-
   a (R)-3-hydroxyarachidoyl-[acp] ⇌ a trans-eicos-2-enoyl-[acp] + H2O  (intracellular)

360. BIOMASS_REACTION
   glycine + L-tyrosine zwitterion + L-aspartate(1-) + L-lysinium(1+) + L-threonine zwitterion + L-isoleucine zwitterion + L-leucine zwitterion + L-valine zwitterion + L-argininium(1+) + L-asparagine zwitterion + glutamate(1-) + L-glutamine zwitterion + L-proline + L-histidine zwitterion + L-alanine zwitterion + L-serine + L-cysteine zwitterion + L-methionine zwitterion + L-phenylalanine + L-tryptophan zwitterion + AMP + GMP(3-) + CMP + UMP(2-) + dAMP + dGMP(2-) + dCMP(2-) + dTMP + glycogen + ATP → ADP + phosphate + biomass  (biomass)

361. MNXR19827_i, EC 3.4.11.-, 3.4.11.2, 3.4.21.-
   polypeptide ⇌ 2 polypeptide  (intracellular)
   Genes: MetaCyc_GJU4_876_MONOMER

362. MNXR63367_i, EC 2.4.1.11
   a glucosylated glycogenin + UDP ⇌ a glucosylated glycogenin + UDP-D-glucose(2-)  (intracellular)
   Genes: MetaCyc_GJU4_848_MONOMER

363. Phosphoprotein phosphohydrolase (MNXR59120_i), EC 3.1.3.16
   H2O + a phosphoprotein ⇌ protein polypeptide chain + phosphate  (intracellular)
   Genes: MetaCyc_GJU4_273_MONOMER
   KEGG R00164

364. ATP:protein phosphotransferase (MNXR59119_i), EC 2.7.1.13, 2.7.11.1, 2.7.11.10, 2.7.11.11, 2.7.11.12, 2.7.11.13, 2.7.11.17, 2.7.11.21, 2.7.11.22, 2.7.11.24, 2.7.11.25, 2.7.11.30, 2.7.11.8, 2.7.11.9, 2.7.12.1, 2.7.12.2
   ATP + protein polypeptide chain ⇌ a phosphoprotein + ADP  (intracellular)
   Genes: MetaCyc_GJU4_150_MONOMER or MetaCyc_GJU4_315_MONOMER or MetaCyc_GJU4_710_MONOMER
   KEGG R00162